# Metabolic pathways - Paralichthys olivaceus (Japanese flounder) (part 5 of 13)
KEGG pathway pov01100
Organism: Paralichthys olivaceus (Japanese flounder) (Eukaryotes > Animals > Fishes > other Teleostei)
Genes are placed on KEGG's reference pathway by orthology. The organism may not use every step.

Glycosaminoglycan biosynthesis, chondroitin sulfate backbone (module M00058, complete in this genome):
Step 2: (Gal)2 (GalNAc)1 (GlcA)1 (Xyl)1 (Ser)1 <=> (Gal)2 (GalNAc)1 (GlcA)2 (Xyl)1 (Ser)1. UDP-D-glucuronate + G00158 <=> UDP + G00159 (R05931, EC 2.4.1.226). Catalysed by chondroitin polymerizing factor: chpfa (109631053); chondroitin polymerizing factor 2: chpf2 (109629829); chondroitin sulfate synthase: chsy1 (109625141), chsy3 (109626002).
Step 3: (Gal)2 (GalNAc)1 (GlcA)2 (Xyl)1 (Ser)1 <=> (Gal)2 (GalNAc)2 (GlcA)2 (Xyl)1 (Ser)1. UDP-N-acetyl-D-galactosamine + G00159 <=> UDP + G00160 (R05932, EC 2.4.1.175). Catalysed by chondroitin polymerizing factor: chpfa; chondroitin sulfate synthase: chsy1, chsy3.

Glycosaminoglycan biosynthesis, heparan sulfate backbone (module M00059, complete in this genome):
Step 1: (Gal)2 (GlcA)1 (Xyl)1 (Ser)1 <=> (Gal)2 (GlcA)1 (GlcNAc)1 (Xyl)1 (Ser)1. UDP-N-acetyl-D-glucosamine + G00157 <=> UDP + G00162 (R05930, EC 2.4.1.223). Catalysed by alpha-1,4-N-acetylglucosaminyltransferase EXTL2: extl2 (109640876); alpha-1,4-N-acetylglucosaminyltransferase EXTL3: extl3 (109636091).
Step 2: (Gal)2 (GlcA)1 (GlcNAc)1 (Xyl)1 (Ser)1 <=> (Gal)2 (GlcA)2 (GlcNAc)1 (Xyl)1 (Ser)1. UDP-D-glucuronate + G00162 <=> UDP + G00163 (R05935, EC 2.4.1.225). Catalysed by glucuronyl/N-acetylglucosaminyl transferase EXT1: ext1b (109644500); glucuronyl/N-acetylglucosaminyl transferase EXT2: ext2 (109636768).
Step 3: (Gal)2 (GlcA)2 (GlcNAc)1 (Xyl)1 (Ser)1 <=> (Gal)2 (GlcA)2 (GlcNAc)2 (Xyl)1 (Ser)1. UDP-N-acetyl-D-glucosamine + G00163 <=> UDP + G00164 (R05936, EC 2.4.1.224). Catalysed by alpha-1,4-N-acetylglucosaminyltransferase EXTL3: extl3.

Creatine pathway (module M00047, complete in this genome):
Step 1: L-Arginine <=> Guanidinoacetate. L-Arginine + Glycine <=> L-Ornithine + Guanidinoacetate (R00565, EC 2.1.4.1). Catalysed by glycine amidinotransferase: gatm (109625190).
Step 2: Guanidinoacetate <=> Creatine. S-Adenosyl-L-methionine + Guanidinoacetate <=> S-Adenosyl-L-homocysteine + Creatine (R01883, EC 2.1.1.2). Catalysed by guanidinoacetate N-methyltransferase: gamt (109636527).
Step 3: Creatine <=> Phosphocreatine. ATP + Creatine <=> ADP + Phosphocreatine (R01881, EC 2.7.3.2). Catalysed by creatine kinase: 109624673, ckmt2a (109625933), 109637019, 109645315, ckba (109647077); creatine kinase M-type: ckma (109628560), ckmb (109640143), 109647219.
Step 4: Phosphocreatine <=> Creatinine. Phosphocreatine <=> Creatinine + Orthophosphate (R07420). Non-enzymatic.

Acylglycerol degradation (module M00098, complete in this genome):
Step 1: Triacylglycerol <=> 1,2-Diacyl-sn-glycerol. Triacylglycerol + H2O <=> 1,2-Diacyl-sn-glycerol + Fatty acid (R02250, EC 3.1.1.3). Catalysed by bile salt-stimulated lipase: 109640303, 109640304, 109640309, 109644890; patatin-like phospholipase domain-containing protein 3: pnpla3 (109637445); pancreatic lipase-related protein 1: 109631580; patatin-like phospholipase domain-containing protein 2: 109624276; hepatic triacylglycerol lipase: lipc (109636717); endothelial lipase: lipg (109637142).
Step 2: 1,2-Diacyl-sn-glycerol <=> 1-Acylglycerol. 1,2-Diacyl-sn-glycerol + H2O <=> 1-Acylglycerol + Fatty acid (R02687, EC 3.1.1.3). Catalysed by bile salt-stimulated lipase: 109640303, 109640304, 109640309, 109644890; patatin-like phospholipase domain-containing protein 3: pnpla3; pancreatic lipase-related protein 1: 109631580; patatin-like phospholipase domain-containing protein 2: 109624276; hepatic triacylglycerol lipase: lipc; endothelial lipase: lipg.
Step 3: 1-Acylglycerol <=> Glycerol. 1-Acylglycerol + H2O <=> Glycerol + Fatty acid (R01351, EC 3.1.1.23). Catalysed by acylglycerol lipase: mgll (109630906); abhydrolase domain-containing protein 16A: abhd16a (109633275).

Propanoyl-CoA metabolism, propanoyl-CoA => succinyl-CoA (module M00741, complete in this genome):
Step 1: Propanoyl-CoA <=> (S)-Methylmalonyl-CoA. ATP + Propanoyl-CoA + HCO3- <=> ADP + Orthophosphate + (S)-Methylmalonyl-CoA (R01859, EC 6.4.1.3). Catalysed by propionyl-CoA carboxylase alpha subunit: pcca (109639870); propionyl-CoA carboxylase beta subunit: pccb (109636481).
Step 2: (S)-Methylmalonyl-CoA <=> (R)-Methylmalonyl-CoA. (R)-Methylmalonyl-CoA <=> (S)-Methylmalonyl-CoA (R02765, EC 5.1.99.1). Catalysed by methylmalonyl-CoA/ethylmalonyl-CoA epimerase: mcee (109625145).
Step 3: (R)-Methylmalonyl-CoA <=> Succinyl-CoA (R00833, EC 5.4.99.2). Catalysed by methylmalonyl-CoA mutase: mmut (109642298).

UDP-Glc biosynthesis, Glc => UDP-Glc (module M00549, complete in this genome):
Step 1: alpha-D-Glucose <=> alpha-D-Glucose 6-phosphate. Reaction R01786 (109631051, hk2, hk1, 109636918, 109641845, 109644131, gck), as in step 1 of module M00001.
Step 2: alpha-D-Glucose 6-phosphate <=> D-Glucose 1-phosphate. D-Glucose 1-phosphate <=> alpha-D-Glucose 6-phosphate (R00959, EC 5.4.2.2). Catalysed by phosphoglucomutase: pgm1 (109636678), 109637714; phosphoglucomutase / phosphopentomutase: pgm2 (109638416).
Step 3: D-Glucose 1-phosphate <=> UDP-glucose. UTP + D-Glucose 1-phosphate <=> Diphosphate + UDP-glucose (R00289, EC 2.7.7.9). Catalysed by UTP--glucose-1-phosphate uridylyltransferase: ugp2b (109630975), 109644380.

Betaine biosynthesis, choline => betaine (module M00555, complete in this genome):
Step 1: Choline <=> Betaine aldehyde. Choline + Acceptor <=> Betaine aldehyde + Reduced acceptor (R01025, EC 1.1.99.1). Catalysed by choline dehydrogenase: chdh (109630733).
Step 2: Betaine aldehyde <=> Betaine. Betaine aldehyde + NAD+ + H2O <=> Betaine + NADH + 2 H+ (R02565, EC 1.2.1.8). Catalysed by aldehyde dehydrogenase family 7 member A1: aldh7a1. Alternatively: Betaine aldehyde + NADP+ + H2O <=> Betaine + NADPH + 2 H+ (R02566, EC 1.2.1.8). Catalysed by aldehyde dehydrogenase family 7 member A1: aldh7a1.

Glycosphingolipid biosynthesis, ganglio series, LacCer => GT3 (module M00069, complete in this genome):
Step 1: Lactosylceramide <=> GM3. CMP-N-acetylneuraminate + Lactosylceramide <=> CMP + GM3 (R05937, EC 2.4.3.9). Catalysed by lactosylceramide alpha-2,3-sialyltransferase (sialyltransferase 9): st3gal5 (109625986).
Step 2: GM3 <=> GD3. CMP-N-acetylneuraminate + GM3 <=> CMP + GD3 (R05940, EC 2.4.3.8). Catalysed by alpha-N-acetylneuraminate alpha-2,8-sialyltransferase (sialyltransferase 8A): st8sia1 (109632888).
Step 3: GD3 <=> GT3. CMP-N-acetylneuraminate + GD3 <=> CMP + GT3 (R05947, EC 2.4.3.8). Catalysed by alpha-N-acetyl-neuraminate alpha-2,8-sialyltransferase (sialyltransferase 8E): st8sia5 (109625932); alpha-N-acetylneuraminate alpha-2,8-sialyltransferase (sialyltransferase 8A): st8sia1.

Phosphatidylcholine (PC) biosynthesis, choline => PC (module M00090, complete in this genome):
Step 1: Choline <=> Choline phosphate. ATP + Choline <=> ADP + Choline phosphate (R01021, EC 2.7.1.32). Catalysed by choline/ethanolamine kinase: chkb (109624675), chka (109640924).
Step 2: Choline phosphate <=> CDP-choline. CTP + Choline phosphate <=> Diphosphate + CDP-choline (R01890, EC 2.7.7.15). Catalysed by choline-phosphate cytidylyltransferase: 109628842, pcyt1ba (109629753), pcyt1aa (109645759).
Step 3: CDP-choline <=> Phosphatidylcholine. CDP-choline + 1,2-Diacyl-sn-glycerol <=> CMP + Phosphatidylcholine (R01321, EC 2.7.8.2). Catalysed by diacylglycerol cholinephosphotransferase: chpt1 (109641563); choline/ethanolamine phosphotransferase: cept1b (109642404).

Phosphatidylcholine (PC) biosynthesis, PE => PC (module M00091, complete in this genome):
Step 1: Phosphatidylethanolamine <=> Phosphatidyl-N-methylethanolamine. S-Adenosyl-L-methionine + Phosphatidylethanolamine <=> S-Adenosyl-L-homocysteine + Phosphatidyl-N-methylethanolamine (R02056, EC 2.1.1.17). Catalysed by phosphatidylethanolamine/phosphatidyl-N-methylethanolamine N-methyltransferase: pemt (109626634).
Step 2: Phosphatidyl-N-methylethanolamine <=> Phosphatidyl-N-dimethylethanolamine. S-Adenosyl-L-methionine + Phosphatidyl-N-methylethanolamine <=> S-Adenosyl-L-homocysteine + Phosphatidyl-N-dimethylethanolamine (R03424, EC 2.1.1.71). Catalysed by phosphatidylethanolamine/phosphatidyl-N-methylethanolamine N-methyltransferase: pemt.
Step 3: Phosphatidyl-N-dimethylethanolamine <=> Phosphatidylcholine. S-Adenosyl-L-methionine + Phosphatidyl-N-dimethylethanolamine <=> S-Adenosyl-L-homocysteine + Phosphatidylcholine (R01320, EC 2.1.1.71). Catalysed by phosphatidylethanolamine/phosphatidyl-N-methylethanolamine N-methyltransferase: pemt.

Phosphatidylethanolamine (PE) biosynthesis, ethanolamine => PE (module M00092, complete in this genome):
Step 1: Ethanolamine <=> Ethanolamine phosphate. ATP + Ethanolamine <=> ADP + Ethanolamine phosphate (R01468, EC 2.7.1.82). Catalysed by ethanolamine kinase: 109624124, etnk2 (109629397), etnk1 (109632805); choline/ethanolamine kinase: chkb, chka.
Step 2: Ethanolamine phosphate <=> CDP-ethanolamine. CTP + Ethanolamine phosphate <=> Diphosphate + CDP-ethanolamine (R02038, EC 2.7.7.14). Catalysed by ethanolamine-phosphate cytidylyltransferase: 109638694.
Step 3: CDP-ethanolamine <=> Phosphatidylethanolamine. CDP-ethanolamine + 1,2-Diacyl-sn-glycerol <=> CMP + Phosphatidylethanolamine (R02057, EC 2.7.8.1). Catalysed by ethanolaminephosphotransferase: selenoi (109632504); choline/ethanolamine phosphotransferase: cept1b.

Glycogen biosynthesis, glucose-1P => glycogen/starch (module M00854, complete in this genome):
Step 1: D-Glucose 1-phosphate <=> UDP-glucose. Reaction R00289 (ugp2b, 109644380), as in step 3 of module M00549.
Step 2: UDP-glucose <=> Amylose. UDP-glucose + Amylose <=> UDP + Amylose (R00292, EC 2.4.1.11). Catalysed by glycogen synthase: gys2 (109637479), gys1 (109641461).
Step 3: From the substrate of step 1: D-Glucose 1-phosphate <=> ADP-glucose. Reaction R00948. No gene is listed for this step.
Step 4: ADP-glucose <=> Amylose. Reaction R02421. No gene is listed for this step.
Step 5: Amylose <=> Starch (R02110, EC 2.4.1.18). Catalysed by 1,4-alpha-glucan branching enzyme: gbe1b (109630428).

Lipoic acid biosynthesis, animals and bacteria, octanoyl-ACP => dihydrolipoyl-H => dihydrolipoyl-E2 (module M00883, complete in this genome):
Step 1: Octanoyl-[acp] <=> [Glycine cleavage system H]-N6-octanoyl-L-lysine. Octanoyl-[acp] + Glycine cleavage system H <=> [Glycine cleavage system H]-N6-octanoyl-L-lysine + Acyl-carrier protein (R12428, EC 2.3.1.181). Catalysed by lipoyl(octanoyl) transferase 2: lipt2 (109646297).
Step 2: [Glycine cleavage system H]-N6-octanoyl-L-lysine <=> Dihydrolipoylprotein. [Glycine cleavage system H]-N6-octanoyl-L-lysine + [Fe-S] cluster scaffold protein carrying a [4Fe-4S]2+ cluster + 2 S-Adenosyl-L-methionine + 2 Reduced [2Fe-2S] ferredoxin + 8 H+ <=> Dihydrolipoylprotein + [Fe-S] cluster scaffold protein + 2 Hydrogen sulfide + 4 Fe2+ + 2 L-Methionine + 2 5'-Deoxyadenosine + 2 Oxidized [2Fe-2S] ferredoxin (R12424, EC 2.8.1.8). Catalysed by lipoyl synthase: lias (109637798).
Step 3: Dihydrolipoylprotein <=> Enzyme N6-(dihydrolipoyl)lysine. Dihydrolipoylprotein + Lipoyl-carrier protein E2 <=> Glycine cleavage system H + Enzyme N6-(dihydrolipoyl)lysine (R12432, EC 2.3.1.204). Catalysed by lipoyltransferase 1: lipt1 (109648180).

Proline metabolism (module M00972, complete in this genome):
Step 1: L-Ornithine <=> L-Glutamate 5-semialdehyde. L-Ornithine + 2-Oxoglutarate <=> L-Glutamate 5-semialdehyde + L-Glutamate (R00667, EC 2.6.1.13). Catalysed by ornithine--oxo-acid transaminase: oat (109627030).
Step 2: L-Glutamate 5-semialdehyde <=> (S)-1-Pyrroline-5-carboxylate. L-Glutamate 5-semialdehyde <=> (S)-1-Pyrroline-5-carboxylate + H2O (R03314). Non-enzymatic.
Step 3: (S)-1-Pyrroline-5-carboxylate <=> L-Proline. L-Proline + NAD+ <=> (S)-1-Pyrroline-5-carboxylate + NADH + H+ (R01248, EC 1.5.1.2). Catalysed by pyrroline-5-carboxylate reductase: pycr3 (109639219). Alternatively: L-Proline + NADP+ <=> (S)-1-Pyrroline-5-carboxylate + NADPH + H+ (R01251, EC 1.5.1.2). Catalysed by pyrroline-5-carboxylate reductase: pycr3.
Step 4: L-Proline <=> (S)-1-Pyrroline-5-carboxylate. Reaction R01253. No gene is listed for this step.

Betaine metabolism, animals, betaine => glycine (module M00974, complete in this genome):
Step 1: Betaine <=> N,N-Dimethylglycine. Betaine + L-Homocysteine <=> N,N-Dimethylglycine + L-Methionine (R02821, EC 2.1.1.5). Catalysed by betaine-homocysteine S-methyltransferase: bhmt (109625962), 109637078, 109637079, 109638087.
Step 2: N,N-Dimethylglycine <=> Sarcosine. N,N-Dimethylglycine + Tetrahydrofolate + Electron-transferring flavoprotein <=> Sarcosine + 5,10-Methylenetetrahydrofolate + Reduced electron-transferring flavoprotein (R01565, EC 1.5.8.4). Catalysed by dimethylglycine dehydrogenase: dmgdh (109626536).
Step 3: Sarcosine <=> Glycine. Sarcosine + Tetrahydrofolate + Electron-transferring flavoprotein <=> Glycine + 5,10-Methylenetetrahydrofolate + Reduced electron-transferring flavoprotein (R00611, EC 1.5.8.3). Catalysed by sarcosine dehydrogenase: sardh (109626083).

GDP-Man biosynthesis, Man => GDP-Man (module M01015, complete in this genome):
Step 1: D-Mannose <=> D-Mannose 6-phosphate. ATP + D-Mannose <=> ADP + D-Mannose 6-phosphate (R01326, EC 2.7.1.1). Catalysed by hexokinase: 109631051, hk2, hk1, 109636918, 109641845, 109644131.
Step 2: D-Mannose 6-phosphate <=> D-Mannose 1-phosphate (R01818, EC 5.4.2.8). Catalysed by phosphomannomutase: pmm2 (109627225), pmm1 (109641061).
Step 3: D-Mannose 1-phosphate <=> GDP-mannose. GTP + D-Mannose 1-phosphate <=> Diphosphate + GDP-mannose (R00885, EC 2.7.7.13). Catalysed by mannose-1-phosphate guanylyltransferase: gmppaa (109631421), gmppb (109635590).

C19-Steroid hormone biosynthesis, pregnenolone => testosterone => dihydrotestosterone (module M00976, complete in this genome):
Step 1: Pregnenolone <=> 17alpha-Hydroxypregnenolone. Reaction R03783. No gene is listed for this step.
Step 2: 17alpha-Hydroxypregnenolone <=> Dehydroepiandrosterone. Reaction R08517. No gene is listed for this step.
Step 3: Dehydroepiandrosterone <=> Androstenedione. Dehydroepiandrosterone + NAD+ <=> Androstenedione + NADH + H+ (R01837, EC 1.1.1.145, 5.3.3.1). Catalysed by 3beta-hydroxy-Delta5-steroid dehydrogenase / steroid Delta-isomerase: hsd3b1.
Step 4: Androstenedione <=> Testosterone. Testosterone + NAD+ <=> Androstenedione + NADH + H+ (R01836, EC 1.1.1.239). Catalysed by 17beta-estradiol 17-dehydrogenase / 3alpha(17beta)-hydroxysteroid dehydrogenase (NAD+) / 3-oxoacyl-[acyl-carrier protein] reductase alpha subunit: hsd17b8 (109642706).
Step 5: Testosterone <=> Dihydrotestosterone. Dihydrotestosterone + NADP+ <=> Testosterone + NADPH + H+ (R02497, EC 1.3.1.22). Catalysed by 3-oxo-5-alpha-steroid 4-dehydrogenase 1: srd5a1 (109631505); 3-oxo-5-alpha-steroid 4-dehydrogenase 2: srd5a2a (109648176); 3-oxo-5-alpha-steroid 4-dehydrogenase 3 / polyprenol reductase: srd5a3 (109625709).

Lactosylceramide biosynthesis (module M00066, complete in this genome):
Step 1: N-Acylsphingosine <=> Glucosylceramide. UDP-glucose + N-Acylsphingosine <=> UDP + Glucosylceramide (R01497, EC 2.4.1.80). Catalysed by ceramide glucosyltransferase: ugcg (109648145).
Step 2: Glucosylceramide <=> Lactosylceramide. Glucosylceramide + UDP-alpha-D-galactose <=> Lactosylceramide + UDP (R03354, EC 2.4.1.274). Catalysed by beta-1,4-galactosyltransferase 6: b4galt6 (109625355); beta-1,4-galactosyltransferase 5: b4galt5 (109635241).

Glutathione biosynthesis, glutamate => glutathione (module M00118, complete in this genome):
Step 1: L-Glutamate <=> gamma-L-Glutamyl-L-cysteine. ATP + L-Glutamate + L-Cysteine <=> ADP + Orthophosphate + gamma-L-Glutamyl-L-cysteine (R00894, EC 6.3.2.2). Catalysed by glutamate---cysteine ligase catalytic subunit: gclc (109635542); glutamate---cysteine ligase regulatory subunit: gclm (109625804).
Step 2: gamma-L-Glutamyl-L-cysteine <=> Glutathione. ATP + gamma-L-Glutamyl-L-cysteine + Glycine <=> ADP + Orthophosphate + Glutathione (R00497, EC 6.3.2.3). Catalysed by glutathione synthase: gss (109630956).

Cholecalciferol biosynthesis (module M00103, complete in this genome):
Step 1: 7-Dehydrocholesterol <=> Vitamin D3. 7-Dehydrocholesterol + hn <=> Vitamin D3 (R03311). Non-enzymatic.
Step 2: Vitamin D3 <=> Calcidiol. Calcidiol + [Oxidized NADPH---hemoprotein reductase] + H2O <=> Vitamin D3 + [Reduced NADPH---hemoprotein reductase] + Oxygen (R03611, EC 1.14.14.24). Catalysed by vitamin D 25-hydroxylase: cyp2r1 (109636741).
Step 3: Calcidiol <=> Calcitriol. Calcidiol + 2 Reduced adrenal ferredoxin + 2 H+ + Oxygen <=> Calcitriol + Oxidized adrenal ferredoxin + H2O (R03610, EC 1.14.15.18). Catalysed by calcidiol 1-monooxygenase (25-hydroxyvitamin D3 1alpha-hydroxylase): cyp27b1 (109628943).

Sphingosine degradation (module M00100, complete in this genome):
Step 1: Sphingosine <=> Sphingosine 1-phosphate. Sphingosine + ATP <=> Sphingosine 1-phosphate + ADP (R01926, EC 2.7.1.91). Catalysed by sphingosine kinase: 109627230, sphk2 (109633239), 109639502, 109644606.
Step 2: Sphingosine 1-phosphate <=> Ethanolamine phosphate. Sphingosine 1-phosphate <=> Ethanolamine phosphate + Hexadecenal (R06516, EC 4.1.2.27). Catalysed by sphinganine-1-phosphate aldolase: sgpl1 (109633624).

Glycosphingolipid biosynthesis, lacto-series, LacCer => Lc4Cer (module M00070, complete in this genome):
Step 1: Lactosylceramide <=> Lc3Cer. UDP-N-acetyl-D-glucosamine + Lactosylceramide <=> UDP + Lc3Cer (R05971, EC 2.4.1.206). Catalysed by beta-1,3-N-acetylglucosaminyltransferase 5: b3gnt5a (109625816), 109639539.
Step 2: Lc3Cer <=> Lc4Cer. UDP-D-galactose + Lc3Cer <=> UDP + Lc4Cer (R06006, EC 2.4.1.86). Catalysed by beta-1,3-galactosyltransferase 1: b3galt1b (109631229), 109640539; beta-1,3-galactosyltransferase 2: 109638318.

Glycogen degradation, glycogen => glucose-6P (module M00855, complete in this genome):
Step 1: Starch <=> D-Glucose 1-phosphate. Starch + Orthophosphate <=> Amylose + D-Glucose 1-phosphate (R02111, EC 2.4.1.1). Catalysed by glycogen phosphorylase: pygma (109628834), pygl (109636450), pygmb (109637671); glycogen debranching enzyme: agla (109643969).
Step 2: D-Glucose 1-phosphate <=> D-Glucose 6-phosphate (R08639, EC 5.4.2.2). Catalysed by phosphoglucomutase: pgm1, 109637714.

GDP-L-Fuc biosynthesis, L-Fuc => GDP-L-Fuc (module M01001, complete in this genome):
Step 1: L-Fucose <=> L-Fucose 1-phosphate. ATP + L-Fucose <=> ADP + L-Fucose 1-phosphate (R03161, EC 2.7.1.52). Catalysed by fucokinase: 109647017.
Step 2: L-Fucose 1-phosphate <=> GDP-L-fucose. GTP + L-Fucose 1-phosphate <=> Diphosphate + GDP-L-fucose (R01951, EC 2.7.7.30). Catalysed by fucose-1-phosphate guanylyltransferase: fpgt (109625635).

Bile acid biosynthesis, cholesterol => cholate/chenodeoxycholate (module M00104, partly present):
Step 1: Cholesterol <=> 7alpha-Hydroxycholesterol. Cholesterol + Oxygen + [Reduced NADPH---hemoprotein reductase] <=> 7alpha-Hydroxycholesterol + [Oxidized NADPH---hemoprotein reductase] + H2O (R01463, EC 1.14.14.23). Catalysed by cholesterol 7alpha-monooxygenase: cyp7a1 (109641444).
Step 2: 7alpha-Hydroxycholesterol <=> 7alpha-Hydroxycholest-4-en-3-one. 7alpha-Hydroxycholesterol + NAD+ <=> 7alpha-Hydroxycholest-4-en-3-one + NADH + H+ (R04263, EC 1.1.1.181). Catalysed by cholest-5-ene-3beta,7alpha-diol 3beta-dehydrogenase: hsd3b7 (109634345).
Step 3: 7alpha-Hydroxycholest-4-en-3-one <=> 4-Cholesten-7alpha,12alpha-diol-3-one. 7alpha-Hydroxycholest-4-en-3-one + [Reduced NADPH---hemoprotein reductase] + Oxygen <=> 4-Cholesten-7alpha,12alpha-diol-3-one + [Oxidized NADPH---hemoprotein reductase] + H2O (R04826, EC 1.14.14.139). Catalysed by sterol 12-alpha-hydroxylase: 109625444, 109637167, 109638123.
Step 4: 4-Cholesten-7alpha,12alpha-diol-3-one <=> 7alpha,12alpha-Dihydroxy-5beta-cholestan-3-one. 7alpha,12alpha-Dihydroxy-5beta-cholestan-3-one + NADP+ <=> 4-Cholesten-7alpha,12alpha-diol-3-one + NADPH + H+ (R04823, EC 1.3.1.3). Catalysed by 3-oxo-5-beta-steroid 4-dehydrogenase: 109624271, akr1d1 (109632831).
Step 5: 7alpha,12alpha-Dihydroxy-5beta-cholestan-3-one <=> 3alpha,7alpha,12alpha-Trihydroxy-5beta-cholestane. Reaction R04824 or R04825. No gene is listed for this step.
Step 6: 3alpha,7alpha,12alpha-Trihydroxy-5beta-cholestane <=> 3alpha,7alpha,12alpha,26-Tetrahydroxy-5beta-cholestane. 3alpha,7alpha,12alpha-Trihydroxy-5beta-cholestane + Oxygen + 2 H+ + 2 Reduced adrenal ferredoxin <=> 3alpha,7alpha,12alpha,26-Tetrahydroxy-5beta-cholestane + H2O + 2 Oxidized adrenal ferredoxin (R04807, EC 1.14.15.15). Catalysed by cholestanetriol 26-monooxygenase: cyp27a1.1 (109637350), cyp27a2 (109640203), cyp27a3 (109641449).
Step 7: 3alpha,7alpha,12alpha,26-Tetrahydroxy-5beta-cholestane <=> 3alpha,7alpha,12alpha-Trihydroxy-5beta-cholestan-26-al (R08759, EC 1.14.15.15). Catalysed by cholestanetriol 26-monooxygenase: cyp27a1.1, cyp27a2, cyp27a3.
Step 8: 3alpha,7alpha,12alpha-Trihydroxy-5beta-cholestan-26-al <=> 3alpha,7alpha,12alpha-Trihydroxy-5beta-cholestanoate. 3alpha,7alpha,12alpha-Trihydroxy-5beta-cholestan-26-al + Oxygen + 2 H+ + 2 Reduced adrenal ferredoxin <=> 3alpha,7alpha,12alpha-Trihydroxy-5beta-cholestanoate + H2O + 2 Oxidized adrenal ferredoxin (R08761, EC 1.14.15.15). Catalysed by cholestanetriol 26-monooxygenase: cyp27a1.1, cyp27a2, cyp27a3.
Step 9: 3alpha,7alpha,12alpha-Trihydroxy-5beta-cholestanoate <=> (25R)-3alpha,7alpha,12alpha-Trihydroxy-5beta-cholestan-26-oyl-CoA. Reaction R08733. No gene is listed for this step.
Step 10: (25R)-3alpha,7alpha,12alpha-Trihydroxy-5beta-cholestan-26-oyl-CoA <=> (25S)-3alpha,7alpha,12alpha-Trihydroxy-5beta-cholestan-26-oyl-CoA (R08734, EC 5.1.99.4). Catalysed by alpha-methylacyl-CoA racemase: amacr (109626104).
Step 11: (25S)-3alpha,7alpha,12alpha-Trihydroxy-5beta-cholestan-26-oyl-CoA <=> (24E)-3alpha,7alpha,12alpha-Trihydroxy-5beta-cholest-24-enoyl-CoA. Reaction R08735. No gene is listed for this step.
Step 12: (24E)-3alpha,7alpha,12alpha-Trihydroxy-5beta-cholest-24-enoyl-CoA <=> (24R,25R)-3alpha,7alpha,12alpha,24-Tetrahydroxy-5beta-cholestanoyl-CoA. (24R,25R)-3alpha,7alpha,12alpha,24-Tetrahydroxy-5beta-cholestanoyl-CoA <=> (24E)-3alpha,7alpha,12alpha-Trihydroxy-5beta-cholest-24-enoyl-CoA + H2O (R04813, EC 4.2.1.107). Catalysed by (3R)-3-hydroxyacyl-CoA dehydrogenase / 3a,7a,12a-trihydroxy-5b-cholest-24-enoyl-CoA hydratase / enoyl-CoA hydratase 2: hsd17b4.
Step 13: (24R,25R)-3alpha,7alpha,12alpha,24-Tetrahydroxy-5beta-cholestanoyl-CoA <=> 3alpha,7alpha,12alpha-Trihydroxy-5beta-24-oxocholestanoyl-CoA. (24R,25R)-3alpha,7alpha,12alpha,24-Tetrahydroxy-5beta-cholestanoyl-CoA + NAD+ <=> 3alpha,7alpha,12alpha-Trihydroxy-5beta-24-oxocholestanoyl-CoA + NADH + H+ (R04812, EC 1.1.1.-). Catalysed by (3R)-3-hydroxyacyl-CoA dehydrogenase / 3a,7a,12a-trihydroxy-5b-cholest-24-enoyl-CoA hydratase / enoyl-CoA hydratase 2: hsd17b4.
Step 14: 3alpha,7alpha,12alpha-Trihydroxy-5beta-24-oxocholestanoyl-CoA <=> Choloyl-CoA. Propanoyl-CoA + Choloyl-CoA <=> CoA + 3alpha,7alpha,12alpha-Trihydroxy-5beta-24-oxocholestanoyl-CoA (R03719, EC 2.3.1.176). Catalysed by sterol carrier protein 2: scp2a.
Step 15: Choloyl-CoA <=> Cholic acid. Choloyl-CoA + H2O <=> Cholic acid + CoA (R07296, EC 3.1.2.27). Catalysed by bile acid-CoA:amino acid N-acyltransferase: 109628957, 109644008; acyl-CoA thioesterase 8: acot8 (109629039).
Step 16: From the product of step 2: 7alpha-Hydroxycholest-4-en-3-one <=> 7alpha-Hydroxy-5beta-cholestan-3-one. 7alpha-Hydroxy-5beta-cholestan-3-one + NADP+ <=> 7alpha-Hydroxycholest-4-en-3-one + NADPH + H+ (R04817, EC 1.3.1.3). Catalysed by 3-oxo-5-beta-steroid 4-dehydrogenase: 109624271, akr1d1.
Step 17: 7alpha-Hydroxy-5beta-cholestan-3-one <=> 3alpha,7alpha-Dihydroxy-5beta-cholestane. Reaction R04818 or R04819. No gene is listed for this step.
Step 18: 3alpha,7alpha-Dihydroxy-5beta-cholestane <=> 3alpha,7alpha,26-Trihydroxy-5beta-cholestane. 3alpha,7alpha-Dihydroxy-5beta-cholestane + Oxygen + 2 H+ + 2 Reduced adrenal ferredoxin <=> 3alpha,7alpha,26-Trihydroxy-5beta-cholestane + H2O + 2 Oxidized adrenal ferredoxin (R04806, EC 1.14.15.15). Catalysed by cholestanetriol 26-monooxygenase: cyp27a1.1, cyp27a2, cyp27a3.
Step 19: 3alpha,7alpha,26-Trihydroxy-5beta-cholestane <=> 3alpha,7alpha-Dihydroxy-5beta-cholestan-26-al (R08758, EC 1.14.15.15). Catalysed by cholestanetriol 26-monooxygenase: cyp27a1.1, cyp27a2, cyp27a3.
Step 20: 3alpha,7alpha-Dihydroxy-5beta-cholestan-26-al <=> 3alpha,7alpha-Dihydroxy-5beta-cholestanate. 3alpha,7alpha-Dihydroxy-5beta-cholestan-26-al + Oxygen + 2 H+ + 2 Reduced adrenal ferredoxin <=> 3alpha,7alpha-Dihydroxy-5beta-cholestanate + H2O + 2 Oxidized adrenal ferredoxin (R08760, EC 1.14.15.15). Catalysed by cholestanetriol 26-monooxygenase: cyp27a1.1, cyp27a2, cyp27a3.
Step 21: 3alpha,7alpha-Dihydroxy-5beta-cholestanate <=> (25R)-3alpha,7alpha-Dihydroxy-5beta-cholestanoyl-CoA. Reaction R08738. No gene is listed for this step.
Step 22: (25R)-3alpha,7alpha-Dihydroxy-5beta-cholestanoyl-CoA <=> (25S)-3alpha,7alpha-Dihydroxy-5beta-cholestanoyl-CoA (R08739, EC 5.1.99.4). Catalysed by alpha-methylacyl-CoA racemase: amacr.
Step 23: (25S)-3alpha,7alpha-Dihydroxy-5beta-cholestanoyl-CoA <=> (24E)-3alpha,7alpha-Dihydroxy-5beta-cholest-24-enoyl-CoA. Reaction R08740. No gene is listed for this step.
Step 24: (24E)-3alpha,7alpha-Dihydroxy-5beta-cholest-24-enoyl-CoA <=> (24R,25R)-3alpha,7alpha,24-Trihydroxy-5beta-cholestanoyl-CoA. (24E)-3alpha,7alpha-Dihydroxy-5beta-cholest-24-enoyl-CoA + H2O <=> (24R,25R)-3alpha,7alpha,24-Trihydroxy-5beta-cholestanoyl-CoA (R04809, EC 4.2.1.107). Catalysed by (3R)-3-hydroxyacyl-CoA dehydrogenase / 3a,7a,12a-trihydroxy-5b-cholest-24-enoyl-CoA hydratase / enoyl-CoA hydratase 2: hsd17b4.
Step 25: (24R,25R)-3alpha,7alpha,24-Trihydroxy-5beta-cholestanoyl-CoA <=> 3alpha,7alpha-Dihydroxy-5beta-24-oxocholestanoyl-CoA. (24R,25R)-3alpha,7alpha,24-Trihydroxy-5beta-cholestanoyl-CoA + NAD+ <=> 3alpha,7alpha-Dihydroxy-5beta-24-oxocholestanoyl-CoA + NADH + H+ (R04810, EC 1.1.1.-). Catalysed by (3R)-3-hydroxyacyl-CoA dehydrogenase / 3a,7a,12a-trihydroxy-5b-cholest-24-enoyl-CoA hydratase / enoyl-CoA hydratase 2: hsd17b4.
Step 26: 3alpha,7alpha-Dihydroxy-5beta-24-oxocholestanoyl-CoA <=> Chenodeoxycholoyl-CoA. Propanoyl-CoA + Chenodeoxycholoyl-CoA <=> CoA + 3alpha,7alpha-Dihydroxy-5beta-24-oxocholestanoyl-CoA (R04811, EC 2.3.1.176). Catalysed by sterol carrier protein 2: scp2a.
Step 27: Chenodeoxycholoyl-CoA <=> Chenodeoxycholate. Chenodeoxycholate + CoA <=> Chenodeoxycholoyl-CoA + H2O (R03974, EC 3.1.2.27). Catalysed by bile acid-CoA:amino acid N-acyltransferase: 109628957, 109644008; acyl-CoA thioesterase 8: acot8.

Photorespiration (module M00532, partly present):
Step 1: D-Ribulose 1,5-bisphosphate <=> 2-Phosphoglycolate + 3-Phospho-D-glycerate. Reaction R03140. No gene is listed for this step.
Step 2: 2-Phosphoglycolate <=> Glycolate. 2-Phosphoglycolate + H2O <=> Glycolate + Orthophosphate (R01334, EC 3.1.3.18). Catalysed by phosphoglycolate phosphatase: pgp (109627010), pgp (109645418).
Step 3: Glycolate + Oxygen <=> Glyoxylate + Hydrogen peroxide (R00475, EC 1.1.3.15). Catalysed by (S)-2-hydroxy-acid oxidase: hao2 (109637935), hao1 (109639468).
Step 4: Hydrogen peroxide => Oxygen. 2 Hydrogen peroxide <=> Oxygen + 2 H2O (R00009, EC 1.11.1.6). Catalysed by catalase: cat (109624557).
Step 5: From the product of step 3: Glyoxylate + L-Glutamate <=> 2-Oxoglutarate + Glycine. Glycine + 2-Oxoglutarate <=> Glyoxylate + L-Glutamate (R00372, EC 2.6.1.44). Catalysed by alanine-glyoxylate transaminase / (R)-3-amino-2-methylpropionate-pyruvate transaminase: agxt2 (109626465); alanine-glyoxylate transaminase / serine-glyoxylate transaminase / serine-pyruvate transaminase: agxta (109625769), agxtb (109640124).
* Alternative to step 5: Glyoxylate <=> Glycine. L-Alanine + Glyoxylate <=> Pyruvate + Glycine (R00369, EC 2.6.1.44). Catalysed by alanine-glyoxylate transaminase / (R)-3-amino-2-methylpropionate-pyruvate transaminase: agxt2; alanine-glyoxylate transaminase / serine-glyoxylate transaminase / serine-pyruvate transaminase: agxta, agxtb.
Step 6: Glycine <=> L-Serine. Reaction R00945 (109630655, shmt2, shmt1), as in step 1 of module M00141.
Step 7: L-Serine + Glyoxylate <=> Hydroxypyruvate + Glycine (R00588, EC 2.6.1.45). Catalysed by alanine-glyoxylate transaminase / serine-glyoxylate transaminase / serine-pyruvate transaminase: agxta, agxtb.
Step 8: Hydroxypyruvate <=> D-Glycerate. D-Glycerate + NAD+ <=> Hydroxypyruvate + NADH + H+ (R01388, EC 1.1.1.81). Catalysed by glyoxylate/hydroxypyruvate reductase: 109625181, grhprb (109637826). Alternatively: D-Glycerate + NADP+ <=> Hydroxypyruvate + NADPH + H+ (R01392, EC 1.1.1.79, 1.1.1.81). Catalysed by glyoxylate/hydroxypyruvate reductase: 109625181, grhprb.
Step 9: D-Glycerate <=> 3-Phospho-D-glycerate. Reaction R01514. No gene is listed for this step.
Step 10: From the product of step 7: Glycine <=> Ammonia. Reaction R01221 (gldc, dldh, amt, 109623972, gcshb), as in step 4 of module M00621.

Tetrahydrofolate biosynthesis, GTP => THF (module M00126, partly present):
Step 1: GTP <=> Formamidopyrimidine nucleoside triphosphate. Reaction R00428 (109631189, 109636619, 109636620, gch2), as in step 1 of module M00842.
Step 2: Formamidopyrimidine nucleoside triphosphate <=> 2,5-Diaminopyrimidine nucleoside triphosphate. Reaction R05046 (109631189, 109636619, 109636620, gch2), as in step 2 of module M00842.
Step 3: 2,5-Diaminopyrimidine nucleoside triphosphate <=> 2,5-Diamino-6-(5'-triphosphoryl-3',4'-trihydroxy-2'-oxopentyl)-amino-4-oxopyrimidine. Reaction R05048 (109631189, 109636619, 109636620, gch2), as in step 3 of module M00842.
Step 4: 2,5-Diamino-6-(5'-triphosphoryl-3',4'-trihydroxy-2'-oxopentyl)-amino-4-oxopyrimidine <=> 7,8-Dihydroneopterin 3'-triphosphate. Reaction R04639 (109631189, 109636619, 109636620, gch2), as in step 4 of module M00842.
Step 5: 7,8-Dihydroneopterin 3'-triphosphate <=> Dihydroneopterin phosphate. Reaction R04638. No gene is listed for this step.
Step 6: Dihydroneopterin phosphate <=> 7,8-Dihydroneopterin. Reaction R04621. No gene is listed for this step.
* Alternative to steps 5-6: 7,8-Dihydroneopterin 3'-triphosphate <=> 7,8-Dihydroneopterin. 7,8-Dihydroneopterin 3'-triphosphate + 3 H2O <=> 7,8-Dihydroneopterin + 3 Orthophosphate (R04620, EC 3.1.3.1). Catalysed by alkaline phosphatase: alp3 (109634462), alpl (109635569), alpi.1 (109636545), alpi.2 (109636579).
Step 7: 7,8-Dihydroneopterin <=> 6-(Hydroxymethyl)-7,8-dihydropterin. Reaction R03504. No gene is listed for this step.
Step 8: 6-(Hydroxymethyl)-7,8-dihydropterin <=> 6-Hydroxymethyl-7,8-dihydropterin diphosphate. Reaction R03503. No gene is listed for this step.
